Peptide metabolism in Salmonella enterica subsp enterica serovar Agona str 42 E 09
Subsystem of AGORA2 Salmonella enterica subsp enterica serovar Agona str 42 E 09, a genome-scale metabolic model of Salmonella enterica subsp enterica serovar Agona str 42 E 09, version 2.01. It holds 18 reactions and 9 genes.

- L-alanyl-L-aspartate + H2O <-> L-alanine + L-aspartate in the cytosol. Hydrolysis of L-alanyl-L-aspartate (EC 3.4.11.23), encoded by (WP_001018214.1 or SA42_RS24025) or SA42_RS16360 or SA42_RS12510 or SA42_RS16205 or SA42_RS17690 or (SA42_RS19620 or WP_000133541.1) or (SA42_RS17690 or SA42_RS18810). MetaNetX MNXR63966.
- L-alanyl-L-glutamine + H2O <-> L-alanine + L-glutamine in the cytosol. Hydrolysis of L-alanyl-L-glutamine (EC 3.4.11.23), encoded by (SA42_RS24025 or WP_001018214.1) or SA42_RS16360 or SA42_RS12510 or SA42_RS16205 or SA42_RS17690 or (SA42_RS19620 or WP_000133541.1) or (SA42_RS17690 or SA42_RS18810). MetaNetX MNXR63967.
- L-alanyl-L-glutamate + H2O <-> L-alanine + L-glutamate in the cytosol. Hydrolysis of L-alanyl-L-glutamate (EC 3.4.11.23), encoded by (WP_001018214.1 or SA42_RS24025) or SA42_RS16360 or SA42_RS12510 or SA42_RS16205 or SA42_RS17690 or (WP_000133541.1 or SA42_RS19620) or (SA42_RS17690 or SA42_RS18810). MetaNetX MNXR46338.
- L-alanylglycine + H2O <-> L-alanine + Glycine in the cytosol. Hydrolysis of L-alanylglycine (EC 3.4.11.23), encoded by (SA42_RS24025 or WP_001018214.1) or SA42_RS16360 or SA42_RS12510 or SA42_RS16205 or SA42_RS17690 or (SA42_RS19620 or WP_000133541.1) or (SA42_RS17690 or SA42_RS18810). MetaNetX MNXR63968.
- L-alanyl-L-histidine + H2O <-> L-alanine + L-histidine in the cytosol. Hydrolysis of L-alanyl-L-histidine (EC 3.4.11.23), encoded by (WP_001018214.1 or SA42_RS24025) or SA42_RS16360 or SA42_RS12510 or SA42_RS16205 or SA42_RS17690 or (SA42_RS19620 or WP_000133541.1) or (SA42_RS18810 or SA42_RS17690). MetaNetX MNXR63969.
- L-alanyl-L-leucine + H2O <-> L-alanine + L-leucine in the cytosol. Hydrolysis of L-alanyl-L-leucine (EC 3.4.11.23), encoded by (WP_001018214.1 or SA42_RS24025) or SA42_RS16360 or SA42_RS12510 or SA42_RS16205 or SA42_RS17690 or (WP_000133541.1 or SA42_RS19620) or (SA42_RS18810 or SA42_RS17690). MetaNetX MNXR14387.
- L-alanyl-L-threonine + H2O <-> L-alanine + L-threonine in the cytosol. Hydrolysis of L-alanyl-L-threonine (EC 3.4.11.23), encoded by (SA42_RS24025 or WP_001018214.1) or SA42_RS16360 or SA42_RS12510 or SA42_RS16205 or SA42_RS17690 or (SA42_RS19620 or WP_000133541.1) or (SA42_RS18810 or SA42_RS17690). MetaNetX MNXR80879.
- H2O + L-methionyl-L-alanine <-> L-alanine + L-methionine in the cytosol. Hydrolysis of L-methionyl-L-alanine (EC 3.4.11.23), encoded by (SA42_RS24025 or WP_001018214.1) or SA42_RS16360 or SA42_RS12510 or SA42_RS16205 or SA42_RS17690 or (WP_000133541.1 or SA42_RS19620) or (SA42_RS17690 or SA42_RS18810). MetaNetX MNXR80876.
- Glycyl-L-methionine + H2O <-> Glycine + L-methionine in the cytosol. Hydrolysis of Glycyl-L-methionine (EC 3.4.11.23), encoded by (SA42_RS24025 or WP_001018214.1) or SA42_RS16360 or SA42_RS12510 or SA42_RS16205 or SA42_RS17690 or (SA42_RS19620 or WP_000133541.1) or (SA42_RS17690 or SA42_RS18810). MetaNetX MNXR63965.
- Glycyl-L-asparagine + H2O <-> L-asparagine + Glycine in the cytosol. Hydrolysis of Glycyl-L-asparagine (EC 3.4.11.23), encoded by (WP_001018214.1 or SA42_RS24025) or SA42_RS16360 or SA42_RS12510 or SA42_RS16205 or SA42_RS17690 or (SA42_RS19620 or WP_000133541.1) or (SA42_RS18810 or SA42_RS17690). MetaNetX MNXR63971.
- Glycyl-L-aspartate + H2O <-> L-aspartate + Glycine in the cytosol. Hydrolysis of Glycyl-L-aspartate (EC 3.4.11.23), encoded by (WP_001018214.1 or SA42_RS24025) or SA42_RS16360 or SA42_RS12510 or SA42_RS16205 or SA42_RS17690 or (WP_000133541.1 or SA42_RS19620) or (SA42_RS18810 or SA42_RS17690). MetaNetX MNXR63975.
- Glycyl-L-glutamine + H2O <-> L-glutamine + Glycine in the cytosol. Hydrolysis of Glycyl-L-glutamine (EC 3.4.11.23), encoded by (WP_001018214.1 or SA42_RS24025) or SA42_RS16360 or SA42_RS12510 or SA42_RS16205 or SA42_RS17690 or (WP_000133541.1 or SA42_RS19620) or (SA42_RS17690 or SA42_RS18810). MetaNetX MNXR63972.
- Glycyl-L-glutamate + H2O <-> L-glutamate + Glycine in the cytosol. Hydrolysis of Glycyl-L-glutamate (EC 3.4.11.23), encoded by (SA42_RS24025 or WP_001018214.1) or SA42_RS16360 or SA42_RS12510 or SA42_RS16205 or SA42_RS17690 or (WP_000133541.1 or SA42_RS19620) or (SA42_RS18810 or SA42_RS17690). MetaNetX MNXR63973.
- Glycylleucine + H2O <-> Glycine + L-leucine in the cytosol. Hydrolysis of Glycylleucine (EC 3.4.11.2), encoded by (WP_001018214.1 or SA42_RS24025) or SA42_RS16360 or SA42_RS12510 or SA42_RS16205 or SA42_RS17690 or (SA42_RS19620 or WP_000133541.1) or (SA42_RS18810 or SA42_RS17690). MetaNetX MNXR100349.
- Glycylphenylalanine + H2O <-> Glycine + L-phenylalanine in the cytosol. Hydrolysis of Glycylphenylalanine (EC 3.4.11.2), encoded by (WP_001018214.1 or SA42_RS24025) or SA42_RS16360 or SA42_RS12510 or SA42_RS16205 or SA42_RS17690 or (SA42_RS19620 or WP_000133541.1) or (SA42_RS18810 or SA42_RS17690). MetaNetX MNXR100357.
- Glycylproline + H2O <-> Glycine + L-proline in the cytosol. Hydrolysis of Prolylglycine (EC 3.4.13.18), encoded by (WP_001018214.1 or SA42_RS24025) or SA42_RS16360 or SA42_RS12510 or SA42_RS16205 or SA42_RS17690 or (SA42_RS19620 or WP_000133541.1) or (SA42_RS18810 or SA42_RS17690). MetaNetX MNXR100360.
- Glycyl-L-tyrosine + H2O <-> Glycine + L-tyrosine in the cytosol. Hydrolysis of Glycyl-L-tyrosine (EC 3.4.11.23), encoded by (WP_001018214.1 or SA42_RS24025) or SA42_RS16360 or SA42_RS12510 or SA42_RS16205 or SA42_RS17690 or (WP_000133541.1 or SA42_RS19620) or (SA42_RS17690 or SA42_RS18810). MetaNetX MNXR29607.
- Gly-Cys + H2O -> L-cysteine + Glycine in the cytosol. Gly-Cys aminopeptidase, encoded by (WP_001018214.1 or SA42_RS24025) or SA42_RS16360 or SA42_RS12510 or SA42_RS16205 or SA42_RS17690 or (SA42_RS19620 or WP_000133541.1) or (SA42_RS18810 or SA42_RS17690). MetaNetX MNXR29604.